Threonine and Lysine Metabolism in an organism or community that the file does not name
Subsystem of ModelinRefCondition_dhf_c (bgoli/cbmpy-dev), a genome-scale metabolic model of an organism or community that the file does not name. It holds 10 reactions.
The model file names no subsystems; reactions are grouped by the subsystem or pathway that their identifiers have in BiGG, VMH, KEGG or MetaCyc, so a group may be only a fragment of its pathway.

reaction | equation | compartment | EC | gene rule | PMID
homoserine kinase | ATP + L-Homoserine → ADP + H+ + O-Phospho-L-homoserine | cytosol | 2.7.1.39 | - | -
threonine synthase | H2O + O-Phospho-L-homoserine → Phosphate + L-Threonine | cytosol | 4.2.3.1 | - | -
succinyl-diaminopimelate desuccinylase | H2O + N-Succinyl-LL-2,6-diaminoheptanedioate → LL-2,6-Diaminoheptanedioate + Succinate | cytosol | 3.5.1.18 | - | -
diaminopimelate epimerase | LL-2,6-Diaminoheptanedioate ⇌ meso-2,6-Diaminoheptanedioate | cytosol | 5.1.1.7 | - | -
diaminopimelate decarboxylase | H+ + meso-2,6-Diaminoheptanedioate → CO2 + L-Lysine | cytosol | 4.1.1.20 | - | -
lysine decarboxylase | H+ + L-Lysine → CO2 + 1,5-Diaminopentane | cytosol | 4.1.1.18 | - | -
succinyldiaminopimelate transaminase | 2-Oxoglutarate + N-Succinyl-LL-2,6-diaminoheptanedioate ⇌ L-Glutamate + N-Succinyl-2-L-amino-6-oxoheptanedioate | cytosol | 2.6.1.17 | - | -
dihydrodipicolinate synthase | Pyruvate + L-Aspartate 4-semialdehyde → H+ + 2 H2O + 2,3-Dihydrodipicolinate | cytosol | - | - | -
dihydrodipicolinate reductase (NADPH) | H+ + NADPH + 2,3-Dihydrodipicolinate → NADP+ + 2,3,4,5-Tetrahydrodipicolinate | cytosol | 1.3.1.26 | - | -
tetrahydrodipicolinate succinylase | H2O + 2,3,4,5-Tetrahydrodipicolinate + Succinyl-CoA → CoA + N-Succinyl-2-L-amino-6-oxoheptanedioate | cytosol | 2.3.1.117 | - | -